One subsystem of AGORA2 Cutibacterium acnes 6609, a genome-scale metabolic model of Cutibacterium acnes 6609, version 2.01: 479 reactions and 113 genes.

1. Demand for ATP, Cytosolic
   ATP + H2O => ADP + H+ + phosphate  (cytosol)

2. DNA replication
   => DNA replication  (cytosol)
   Genes: TIB1ST10_RS00050 and TIB1ST10_RS05250 and (TIB1ST10_RS04340 or TIB1ST10_RS08900) and TIB1ST10_RS06025 and TIB1ST10_RS08235 and (WP_014598755.1 or TIB1ST10_RS01255) and unknown genes and (TIB1ST10_RS00005 or WP_002515747.1) and TIB1ST10_RS05265 and unknown genes and TIB1ST10_RS01270 and (WP_002530866.1 or TIB1ST10_RS00055) and unknown genes and TIB1ST10_RS01070 and (WP_002517034.1 or TIB1ST10_RS11285 or TIB1ST10_RS08300 or WP_002516468.1) and TIB1ST10_RS00010 and unknown gene and TIB1ST10_RS05800 and unknown gene and (WP_002515607.1 or TIB1ST10_RS04830)

3. Protein biosynthesis
   => Protein biosynthesis  (cytosol)
   Genes: TIB1ST10_RS11895 and TIB1ST10_RS09395 and unknown gene and TIB1ST10_RS09335 and TIB1ST10_RS09220 and TIB1ST10_RS04220 and TIB1ST10_RS09365 and TIB1ST10_RS09355 and TIB1ST10_RS09505 and TIB1ST10_RS09230 and TIB1ST10_RS09120 and TIB1ST10_RS09235 and TIB1ST10_RS11225 and (TIB1ST10_RS09245 or TIB1ST10_RS10715) and TIB1ST10_RS11275 and TIB1ST10_RS01950 and TIB1ST10_RS09345 and TIB1ST10_RS09375 and TIB1ST10_RS07155 and TIB1ST10_RS05675 and TIB1ST10_RS07930 and (TIB1ST10_RS09325 or TIB1ST10_RS10900) and TIB1ST10_RS09350 and TIB1ST10_RS07145 and TIB1ST10_RS07475 and unknown gene and TIB1ST10_RS09370 and (TIB1ST10_RS10885 or TIB1ST10_RS06325) and TIB1ST10_RS09320 and TIB1ST10_RS09360 and TIB1ST10_RS10730 and TIB1ST10_RS09390 and (TIB1ST10_RS01345 or WP_002518698.1) and TIB1ST10_RS07310 and TIB1ST10_RS09380 and TIB1ST10_RS04215 and TIB1ST10_RS09305 and TIB1ST10_RS09115 and TIB1ST10_RS09455 and TIB1ST10_RS09315 and (TIB1ST10_RS09555 or TIB1ST10_RS10895) and TIB1ST10_RS04520 and (TIB1ST10_RS07370 or TIB1ST10_RS10905) and TIB1ST10_RS09240 and TIB1ST10_RS00925 and TIB1ST10_RS07120 and TIB1ST10_RS09385 and TIB1ST10_RS05895 and TIB1ST10_RS07160 and TIB1ST10_RS09340 and TIB1ST10_RS09310 and TIB1ST10_RS06700 and TIB1ST10_RS07710 and TIB1ST10_RS07140 and unknown genes and TIB1ST10_RS09295 and TIB1ST10_RS11290 and TIB1ST10_RS05665 and TIB1ST10_RS09510 and TIB1ST10_RS09420 and TIB1ST10_RS05435 and TIB1ST10_RS11280 and TIB1ST10_RS04545 and TIB1ST10_RS09500 and TIB1ST10_RS09300 and TIB1ST10_RS05940 and TIB1ST10_RS08760 and TIB1ST10_RS09330 and TIB1ST10_RS05925 and TIB1ST10_RS01125 and (TIB1ST10_RS10890 or TIB1ST10_RS07445) and unknown gene and TIB1ST10_RS07270 and (TIB1ST10_RS06030 or WP_002517988.1) and TIB1ST10_RS09460 and TIB1ST10_RS05670

4. RNA transcription
   => RNA transcription  (cytosol)
   Genes: TIB1ST10_RS09495 and TIB1ST10_RS11645 and unknown gene and TIB1ST10_RS07295 and unknown gene and TIB1ST10_RS09490 and TIB1ST10_RS05200 and unknown gene and (TIB1ST10_RS07365 or WP_002531112.1) and TIB1ST10_RS07575 and unknown gene and TIB1ST10_RS13310 and TIB1ST10_RS09225

Boundary reactions, cytosol, leaves the system: 4-Hydroxy-benzyl alcohol; 5-deoxyribose; 5-Methylthio-D-ribose; S-Adenosyl-4-methylthio-2-oxobutanoate; Hydroquinone; Biotin; 5-Deoxyadenosine; L-homocysteine; teichuronic acid (GlcA + GalNac, 45 repeating unit); [ThiS protein].

Boundary reactions, cytosol, both ways: 4,5-dihydroxy-2,3-pentanedione; Produced biomass; Peptidoglycan polymer (n-1 subunits); Sulfur; Thiocarboxy-[ThiS protein].

Boundary reactions, extracellular space, both ways: 1-hydroxy S-ibuprofen; 1-hydroxy S-ibuprofen-glucuronide; 1-OH-midazolam-glucuronide; 1-OH-midazolam; 2-Demethylmenaquinone 8; 2-hydroxy-atorvastatin-acid / ortho-hydroxy-atorvastatin acid; 2-hydroxy-atorvastatin-acyl-glucuronide; 2-hydroxy-atorvastatin-lactone / ortho-hydroxy-atorvastatin lactone; 2-hydroxy-atorvastatin-lactone-glucuronide; 2-hydroxy-S-ibuprofen; 2-hydroxy S-ibuprofen-glucuronide; 2-Hydroxycarbamazepine; 2-Hydroxy Carbamazepine Glucuronide; 2-Hydroxymetronidazole; 2-Hydroxymetronidazole Glucuronide; 3-hydroxy S-ibuprofen; 3-hydroxy S-ibuprofen-glucuronide; 3-methoxy-acetaminophen; 3-Hydroxycarbamazepine; 3-Hydroxy Carbamazepine Glucuronide; 3-Hydroxydesloratadine; 3-Hydroxydesloratadine Glucuronide; 3-Hydroxy N-Desethylamiodarone (3-Hydroxy_MDEA) (M8); 3-Hydroxy N-Desethylamiodarone Glucuronide (3-Hydroxy_MDEA_Glc) (M15); 3-Hydroxymorphinan; 3-Hydroxymorphinan O-Glucuronide; 4-Dehydroxytempol; 4-Dehydroxytempol 1-O-Glucuronide; 4-OH-midazolam-glucuronide; 4-Hydroxydiclofenac; 4-Hydroxydiclofenac Glucuronide; 4-Hydroxybenzyl Ketoprofen; 4-Hydroxybenzyl Ketoprofen Glucuronide; 4-Hydroxy Levamisole (M1); 4-Hydroxy Levamisole Glucuronide; 4-Hydroxymethamphetamine; 4-Hydroxymethamphetamine Glucuronide; 4-Hydroxypropanolol; 4-Hydroxypropranolol Glucuronide; 4-Hydroxytriazolam; 4-Hydroxy Triazolam Glucuronide; 4-Hydroxyvoriconazole; 4-Hydroxyvoriconazole Glucuronide; 4-OH-midazolam; 5-Hydroxy-Sulfapyridine; 5-Hydroxy-Sulfapyridine-O-Glucuronide; 5-hydroxy-fluvastatin; 5-hydroxy-fluvastatin-glucuronide; 6-beta-OH-gliclazide; 6-beta-OH-gliclazide-glucuronide; 6-hydroxy-fluvastatin; 6-hydroxy-fluvastatin-glucuronide; 7-beta-OH-gliclazide; 7-beta-OH-gliclazide-glucuronide; 7-hydroxy-Efavirenz; 7-hydroxy-Efavirenz Glucuronide; 8,14-Dihydroxyefavirenz; 8,14-Dihydroxyefavirenz Glucuronide; 8-hydroxy-Efavirenz; 8-hydroxy-Efavirenz Glucuronide; chenodeoxycholate; N-Hydroxylated Phenacetin; N-Hydroxylated Phenacetin Glucuronide; R-6-Hydroxywarfarin; R-6-Hydroxywarfarin Glucuronate; R-7-Hydroxywarfarin; R-7-Hydroxy Warfarin Glucuronate; R-8-Hydroxywarfarin; R-8-Hydroxywarfarin Glucuronate; S-4-Hydroxywarfarin; S-4-Hydroxywarfarin Glucuronate; S-6-Hydroxywarfarin; S-6-Hydroxywarfarin Glucuronate; Acetate; Acetyl 4-Aminobenzoylglycine; Acetyl 4-Aminobenzoylglycine Glucuronide; N-acetyl-D-glucosamine; acetaminophen/ paracetamol; Acetaminophen Glucuronide; Acetaminophen glucuronide; (R)-Acetoin; Adenine; Adenosylcobalamin; D-alanine; L-alanine; L-alanyl-L-aspartate; L-alanyl-L-glutamine; L-alanyl-L-glutamate; L-alanylglycine; L-alanyl-L-histidine; L-alanyl-L-leucine; L-alanyl-L-threonine; Allantoin; 4-Hydroxyalprazolam; 4-Hydroxyalprazolam Glucuronide; Alpha-Hydroxyalprazolam; Alpha-Hydroxyalprazolam Glucuronide; Desmethylalfentanil (AM14); Desmethylalfentanil Glucuronide (AM14 Glucuronide); AM1c (cyclosporine); AM1c-glucuronide (cyclosporine); N-(4-Hydroxyphenyl)Propanamide (AM5); N-(4-Hydroxyphenyl)Propanamide Glucuronide (AM5 Glucuronide); Desmethylnoralfentanil (AM6); Desmethylnoralfentanil Glucuronide (AM6 Glucuronide); Amiodarone; Carboxylamiodarone (M12); Carboxylamiodarone Glucuronide (M19); Amiodarone Glucuronide (M16); 4-Aminobenzoylglycine; 4-Aminobenzoylglycine Glucuronide; Oxidation Product Of M3 M6; Amantadine M6 Glucuronide; D-Arabinose; Arbutin; L-arginine; L-asparagine; atorvastatin-acid; atorvastatin-acyl-glucuronide / G2; atorvastatin-ether-glucuronide -G1; atorvastatin-lactone; atorvastatin-lactone-ether-glucuronide / G3; (Bis-(P-Hydroxyphenyl)-Pyridyl-2-Methane; Bis-(P-Hydroxy-Phenyl)-Pyridyl-2-Methane Glucuronide; BILR 355; BILR M10; BILR M12; BILR M14; BILR M15; BILR M16; BILR M7; Bosentan; Bosentan Glucuronide; Biotin; benzoate; Benzoic Acid Glucuronide; calcium(2+); S-carboxy ibuprofen; S-carboxy ibuprofen glucuronide; Cob(I)alamin; Cob(II)alamin; Carbamazepine; Carbamazepine Glucuronide; Cadmium; CD6168; CD6168 Glucuronide; cellobiose; L-cysteinylglycine; Chloramphenicol; Chloramphenicol 3-Glucuronide.

Boundary reactions, extracellular space, both ways: Cholate; Citrate; Chloride; Celecoxib; Carboxycelecoxib; Carboxycelecoxib Glucuronide; Celecoxib Glucuronide; Clopidogrel Carboxylic Acid; Clopidogrel Acyl-Beta-D-Glucuronide; Carbon dioxide; Co2+; cerivastatin-M1; cerivastatin-M23; cytosine; Cu2+; cerivastatin-M1-glucuronide; cerivastatin-M23-glucuronide; L-cysteine; Deaminated Amiodarone (M5); Deaminated Amiodarone Glucuronide (M14); Diclofenac; Diclofenac Acyl Glucuronide; deoxycholic acid; Di-N-Desethylamiodarone (DDEA); Di-N-Desethylamiodarone Glucuronide Conjugate (DDEA_Glc); Desmethylastemizole; Desmethylastemozole Glucuronide; Gemcitabine; 2,2-Difluorodeoxyuridine; glycochenodeoxycholate; Digoxin; Digoxin 16-Glucuronide; Deleobuvir; Deleobuvir Glucuronide; Dimethyl sulfide; Dimethyl sulfoxide; 5-O-Desmethyl Donepezil; 6-O-Desmethyldonepezil; Donepezil Metabolite M11; Donepezil Metabolite M12; Donepezil Metabolite M13; Donepezil Metabolite M14; Donepezil Metabolite M9; Etravarine Dihydroxylated (M4, M5, M6); Etravarine Dihydroxylated Glucuronide; Dihydroxyvoriconazole; Dihydroxyvoriconazole Glucuronide; 2-deoxy-D-ribose; Dextrorphan; Dextrorphan O-Glucuronide; Efavirenz; Efavirenz Glucuronide; Eltrombopag; Eltrombopag Glucuronide (M2); Eltrombopag M3 (Glucuronide Conjugate); Eltrombopag M4 (Glucuronide Conjugate); Estradiol c; 17beta-estradiol 3-glucosiduronic acid; Estriol c; 16-Glucuronide-estriol; Estrone cytosol; estrone 3-glucosiduronic acid; Ezetimibe; Ezetimibe Glucuronide; Fe2+; Fe3+; Formate; D-Fructose; fluvastatin; fluvstatin-glucuronide; des-isopropyl-dihydro-fluvastatin-tetranor; des-isopropyl-dihydro-fluvastatin-tetranor-glucuronide; D-Galactose; galactitol; D-Glucosamine; glycolaldehyde; glycocholate; glucuronide-conjugate of 3-methoxy-acetaminophen; D-glucose; D-glucuronate; Galantamine; Galantamine Glucuronide; Glycine; Glycyl-L-asparagine; Glycyl-L-aspartate; glycine betaine; Glycerol; Glycerol 3-phosphate; Gly-Cys; Glycyl-L-glutamine; Glycyl-L-glutamate; Glycylleucine; Glycyl-L-methionine; Glycylphenylalanine; Glycylproline; Glycyl-L-tyrosine; Gemfibrozil; Gemfibrozil 1-O-Beta-Glucuronide; Gemfibrozil M1 (4-Ring Hydroxylated Metabolite); Gemfibrozil M2 (Benzyl Alcohol Metabolite); Gemfibrozil M3 (Benzoic Acid Metabolite); M3 Glucuronide; M2 Glucuronide; M1 Glucuronide; glucuronide-thiomethyl-acetaminophen conjugate; proton; Water; Hydrogen sulfide; Hg2+; Hesperetin; Hesperetin 3,7-Diglucuronide; Hesperetin 3-O-Glucuronide (Aglycone Of Hesperidin); Hesperetin 3-O-Sulfate; Hesperetin 3-O-Glucuronide 7-Sulfate; Hesperetin 7-O-Glucuronide (Aglycone Of Hesperidin); Hesperetin 7-O-Sulfate; Hesperetin 7-O-Glucuronide 3-Sulfate; Hypoxanthine; ibuprofen-S; ibuprofen acyl glucuronide; L-isoleucine; Indomethacin; Indomethacin Glucuronide; Indole; myo-inositol; Indinavir; Indanyl Glucuronide M1; Isosorbide 5-Mononitrate; Isosorbide 5-Mononitrate 2-Beta-D-Glucuronide; potassium; Ketoprofen (2-(3-Benzoylphenyl)Propionic Acid); Ketoprofen Glucuronide; D-lactate; L-lactate; L-leucine; Losartan-E3174/ losartan-M6; Losartan; Losartan-N1-glucuronide; Losartan-M4 (glucuronide derivative); Losartan-N2-glucuronide / Losartan-M7; L-lysine; Maltose; Maltohexaose; maltotriose; D-Mannose; Midazolam; Midazolam Glucuronide; Midazolam-Glucuronide; D-Methionine; L-methionine.

Boundary reactions, extracellular space, both ways: L-methionyl-L-alanine; L-methionine-R-sulfoxide; L-Methionine Sulfoxide; magnesium; Misonidazole; Misonidazole Glucuronide; Mn2+; D-Mannitol; Menaquinone 8; Morphine; Morphine 3-Glucuronide; Morphine 6-Glucuronide; Metronidazole; Metronidazole Beta-D-Glucuronide; Nitrous oxide; Sodium; Nicotinate; Nicotinamide; Ammonium; NMN; Nitric oxide; Nitrite; Nitrate; Nisoldipine (M5); Nisoldipine (M5) Glucuronide; Norverapamil; Norverapamil Glucuronide; O2; O-Desmethylepigalantamine; O-Desmethylepigalantamine Glucuronide; O-Desmethylgalantamine; O-Desmethylgalantamine Glucuronide; Etravarine Monohydroxylated (M1, M2, M3); Etravarine Monohydroxylated Glucuronide (M7); P-Hydroxyphenobarbital; Phenobarbital O-Glucuronide; Ornithine; oxalate(2-); Lead; L-phenylalanine; Protoheme; p-hydroxyphenylpropionic acid; 3-(3-Hydroxyphenyl)Propionate Glucuronide; Phenacetin Glucuronide; hydrogenphosphate; Pimelate; (R)-Pantothenate; Propionate; Diphosphate; L-proline; Probenecid; Probenecid Acyl Beta-D-Glucuronide; Prontosil; Prontosil Glucuronide; Propranolol; Propranolol Glucuronide; Paroxetine Mi; Paroxetine Mii; Paroxetine Mii Glucuronide; Paroxetine Mi Glucuronide; pitavastatin; pitavastatin-glucuronide; pravastatin; pravastatin glucuronide; Pyridoxine; R406; Lactam N-Glucuronide Of R406; R529; Glucuronide R529; Regorafenib; regorafenib-N-ß-glucuronide; Repaglinide; Repaglinide Acyl-Beta-D-Glucuronide; D-ribose; Riboflavin; SKF 104557 (N-Despropyl Ropinirole); SKF 104557 Carbamyl Glucuronide; SKF 96990; SKF 96990 Glucuronide; Hydroxy Ropinirole; SKF 89124 Glucuronide; rosuvastatin; rosuvastatin-glucuronide; Salicin; Sb-611855 (Intermediate Of M3); Sb_Y (Intermediate Of M4); D-glucitol; SCH 488128; SCH 57871; SCH 57871 Glucuronide; D-serine; L-serine; Nw 1689 (N-Dealkylated Safinamide); Nw 1689 Acyl Glucuronide; Sulfathiazole; Sulfathiazole Glucuronide; simvastatin-acyl-glucuronide; 2-Sulfamoylacetylphenol; 2-Sulfamoylacetylphenol Glucuronide; simvastatin dihydroxy acid form; SN-38; SN38 glucuronide; sulfate; Spermidine; Sulfinpyrazone; Sulfinpyrazone Glucuronide; Sulfinpyrazone Sulfone; Sulfinpyrazone Sulfone Glucuronide; Sitagliptin; Sitagliptin M3 (Ether Glucuronide Conjugate Of A Hydroxylated Derivative); Sitagliptin M4 (N-Carbomyl Glucuronide Conjugate); Succinate; Sucrose; N-(2-Methyl-3-Chlorophenyl)-Anthranilic Acid; Taurine; taurocholate; taurochenodeoxycholate; Taurodeoxycholic acid; Troglitazone; Troglitazone Glucuronide; Thiamin; thiomethyl-sulphoxide-conjugate-acetaminophen; Tolfenamic Acid; Tolfenamic Acid 1A; Tolfenamic Acid 1B; Tolfenamic Acid 1X; Tolfenamic Acid 2; Tolfenamic Acid 2A; Tolfenamic Acid 3; Tolfenamic Acid 4; N-(2-Hydroxymethyl-3-Chlorophenyl)-Anthranilic Acid; N-(2-Hydroxymethyl-3-Chloro-4-Hydroxyphenyl)-Anthranilic Acid; N-(2-Formyl-3-Chlorophenyl) Anthranilic Acid; N-(2-Methyl-3- Chloro-4-Hydroxyphenyl)-Anthranilic Acid; Tolfenamic Acid M4A; N-(2-Methyl-3-Chloro-5-Hydroxyphenyl)-Anthranilic Acid; Tolfenamic Acid M5A; Tolfenamic Acid M5B; N-(2-Carboxy-3-Chlorophenyl)-Anthranilic Acid; N-(2-Methyl-3-Chloro-4-Metoxyphenyl)-Anthranilic Acid; Telmisartan; Telmisartan Glucuronide; thiomethyl-conjugate-acetaminophen; Tolcapone; Tolcapone N-Acetyl Amino Metabolite; Tolcapone N-Acetyl Amino Glucuronide; Tolcapone Amine Derivative; Tolcapone Amine Glucuronide; Tolcapone 3-Beta-D-Glucuronide; Tempol 1-O-Glucuronide And 4-O-Glucoside.

Boundary reactions, extracellular space, both ways: Tempol 4-O-Glucoside; Tempol 4-O-Glucuronide; Tempol Hydroxylamine; Trehalose; L-tryptophan; thiomethyl-sulphoxide-acetaminophen-glucuronide; L-tyrosine; uracil; L-valine; Zinc.

Genes: TIB1ST10_RS00050, TIB1ST10_RS05250, TIB1ST10_RS04340, TIB1ST10_RS08900, TIB1ST10_RS06025, TIB1ST10_RS08235, WP_014598755.1, TIB1ST10_RS01255, TIB1ST10_RS00005, WP_002515747.1, TIB1ST10_RS05265, TIB1ST10_RS01270, WP_002530866.1, TIB1ST10_RS00055, TIB1ST10_RS01070, WP_002517034.1, TIB1ST10_RS11285, TIB1ST10_RS08300, WP_002516468.1, TIB1ST10_RS00010, TIB1ST10_RS05800, WP_002515607.1, TIB1ST10_RS04830, TIB1ST10_RS11895, TIB1ST10_RS09395, TIB1ST10_RS09335, TIB1ST10_RS09220, TIB1ST10_RS04220, TIB1ST10_RS09365, TIB1ST10_RS09355, TIB1ST10_RS09505, TIB1ST10_RS09230, TIB1ST10_RS09120, TIB1ST10_RS09235, TIB1ST10_RS11225, TIB1ST10_RS09245, TIB1ST10_RS10715, TIB1ST10_RS11275, TIB1ST10_RS01950, TIB1ST10_RS09345, TIB1ST10_RS09375, TIB1ST10_RS07155, TIB1ST10_RS05675, TIB1ST10_RS07930, TIB1ST10_RS09325, TIB1ST10_RS10900, TIB1ST10_RS09350, TIB1ST10_RS07145, TIB1ST10_RS07475, TIB1ST10_RS09370, TIB1ST10_RS10885, TIB1ST10_RS06325, TIB1ST10_RS09320, TIB1ST10_RS09360, TIB1ST10_RS10730, TIB1ST10_RS09390, TIB1ST10_RS01345, WP_002518698.1, TIB1ST10_RS07310, TIB1ST10_RS09380, TIB1ST10_RS04215, TIB1ST10_RS09305, TIB1ST10_RS09115, TIB1ST10_RS09455, TIB1ST10_RS09315, TIB1ST10_RS09555, TIB1ST10_RS10895, TIB1ST10_RS04520, TIB1ST10_RS07370, TIB1ST10_RS10905, TIB1ST10_RS09240, TIB1ST10_RS00925, TIB1ST10_RS07120, TIB1ST10_RS09385, TIB1ST10_RS05895, TIB1ST10_RS07160, TIB1ST10_RS09340, TIB1ST10_RS09310, TIB1ST10_RS06700, TIB1ST10_RS07710, TIB1ST10_RS07140, TIB1ST10_RS09295, TIB1ST10_RS11290, TIB1ST10_RS05665, TIB1ST10_RS09510, TIB1ST10_RS09420, TIB1ST10_RS05435, TIB1ST10_RS11280, TIB1ST10_RS04545, TIB1ST10_RS09500, TIB1ST10_RS09300, TIB1ST10_RS05940, TIB1ST10_RS08760, TIB1ST10_RS09330, TIB1ST10_RS05925, TIB1ST10_RS01125, TIB1ST10_RS10890, TIB1ST10_RS07445, TIB1ST10_RS07270, TIB1ST10_RS06030, WP_002517988.1, TIB1ST10_RS09460, TIB1ST10_RS05670, TIB1ST10_RS09495, TIB1ST10_RS11645, TIB1ST10_RS07295, TIB1ST10_RS09490, TIB1ST10_RS05200, TIB1ST10_RS07365, WP_002531112.1, TIB1ST10_RS07575, TIB1ST10_RS13310, TIB1ST10_RS09225

Subsystem: Exchange/demand reaction